Glycolysis / Gluconeogenesis in an organism or community that the file does not name
Subsystem of GCF_000011065.1-checkpoint (canc1993/cheshire-gapfilling), a genome-scale metabolic model of an organism or community that the file does not name. It holds 22 reactions and 37 genes.
The model file names no subsystems; reactions are grouped by the subsystem or pathway that their identifiers have in BiGG, VMH, KEGG or MetaCyc, so a group may be only a fragment of its pathway.

1. Alcohol dehydrogenase (ethanol, NADP), EC 1.1.1.1, 1.1.1.184, 1.1.1.2
   Ethanol + NADP+ ⇌ Acetaldehyde + H+ + NADPH  (cytosol)
   Genes: NP_813423.1

2. Enolase, EC 4.2.1.11
   D-Glycerate 2-phosphate ⇌ H2O + Phosphoenolpyruvate  (cytosol)
   Genes: NP_813483.1

3. Pyruvate kinase, EC 2.7.1.40
   ADP + H+ + Phosphoenolpyruvate → ATP + Pyruvate  (cytosol)
   Genes: G_NP_811753_1 or NP_812270.1

4. L-lactate dehydrogenase, EC 1.1.1.27
   L-Lactate + NAD+ ⇌ H+ + NADH + Pyruvate  (cytosol)
   Genes: NP_812822.1

5. Pyruvate dehydrogenase, EC 2.3.1.12
   CoA + NAD+ + Pyruvate → Acetyl-CoA + CO2 + NADH  (cytosol)
   Genes: G_NP_809224_1 or NP_810455.1 or NP_812098.1 or (G_NP_809224_1 and NP_809225.1) or (G_NP_809224_1 and NP_812098.1) or (G_NP_809225_1 and NP_810455.1) or (G_NP_809225_1 and NP_812098.1) or (G_NP_809224_1 and NP_809225.1 and NP_812098.1)

6. Pyruvate-ferredoxin oxidoreductase, EC 1.2.7.1, 1.2.7.11
   CoA + Pyruvate + 2 Oxidized ferredoxin → Acetyl-CoA + CO2 + H+ + 2 Reduced ferredoxin  (cytosol)
   Genes: NP_810660.1

7. Glycine-cleavage complex, EC 1.8.1.4
   NAD+ + Dihydrolipolprotein → H+ + NADH + Lipoylprotein  (cytosol)
   Genes: G_NP_810455_1 or NP_812098.1

8. Hexokinase (D-glucose:ATP), EC 2.7.1.2
   ATP + D-Glucose → ADP + D-Glucose 6-phosphate + H+  (cytosol)
   Genes: G_NP_811343_1 or NP_811406.1 or NP_813565.1

9. Glucose-6-phosphate isomerase, EC 5.3.1.9
   D-Glucose 6-phosphate ⇌ D-Fructose 6-phosphate  (cytosol)
   Genes: NP_811037.1

10. Fructose 6-phosphate aldolase, EC 4.1.2
   D-Fructose 6-phosphate ⇌ Dihydroxyacetone + Glyceraldehyde 3-phosphate  (cytosol)
   Genes: NP_810571.1

11. Fructose-bisphosphate aldolase, EC 4.1.2.13
   D-Fructose 1,6-bisphosphate ⇌ Dihydroxyacetone phosphate + Glyceraldehyde 3-phosphate  (cytosol)
   Genes: G_NP_810019_1 or NP_810572.1 or NP_810604.1

12. Triose-phosphate isomerase, EC 5.3.1.1
   Dihydroxyacetone phosphate ⇌ Glyceraldehyde 3-phosphate  (cytosol)
   Genes: G_NP_810585_1 or NP_812840.1

13. Glyceraldehyde-3-phosphate dehydrogenase, EC 1.2.1.59
   Glyceraldehyde 3-phosphate + NAD+ + Phosphate ⇌ 3-Phospho-D-glyceroyl phosphate + H+ + NADH  (cytosol)
   Genes: NP_813174.1

14. Phosphoglycerate kinase, EC 2.7.2.3
   3-Phospho-D-glycerate + ATP ⇌ 3-Phospho-D-glyceroyl phosphate + ADP  (cytosol)
   Genes: NP_810585.1

15. Phosphofructokinase, EC 2.7.1.11
   ATP + D-Fructose 6-phosphate → ADP + D-Fructose 1,6-bisphosphate + H+  (cytosol)
   Genes: G_NP_810015_1 or NP_810975.1 or NP_812268.1

16. Fructose-bisphosphatase, EC 3.1.3.11
   D-Fructose 1,6-bisphosphate + H2O → D-Fructose 6-phosphate + Phosphate  (cytosol)
   Genes: NP_810141.1

17. Phosphoglycerate mutase, EC 5.4.2.12
   D-Glycerate 2-phosphate ⇌ 3-Phospho-D-glycerate  (cytosol)
   Genes: G_NP_810018_1 or NP_810573.1 or NP_811315.1 or NP_812331.1

18. 1,4-alpha-glucan branching enzyme (glycogen -> bglycogen), EC 2.4.1.18
   Glycogen → Branching glycogen  (cytosol)
   Genes: NP_809684.1

19. Glycogen phosphorylase, EC 2.4.1.1
   Branching glycogen + Phosphate → D-Glucose 1-phosphate  (cytosol)
   Genes: NP_810206.1

20. Glucose-1-phosphate adenylyltransferase, EC 2.7.7.27
   ATP + D-Glucose 1-phosphate + H+ → ADPglucose + Diphosphate  (cytosol)

21. Glycogen synthase (ADPGlc), EC 2.4.1.21
   ADPglucose → ADP + Glycogen + H+  (cytosol)
   Genes: NP_813215.1

22. Glycogen phosphorylase
   Glycogen + Phosphate → D-Glucose 1-phosphate  (cytosol)
   Genes: G_NP_810206_1 or NP_813214.1

Genes: NP_813423.1, NP_813483.1, NP_810571.1, G_NP_810019_1, NP_810572.1, NP_810604.1, NP_810141.1, NP_813174.1, G_NP_810455_1, NP_812098.1, NP_809684.1, G_NP_810206_1, NP_813214.1, NP_810206.1, NP_813215.1, G_NP_811343_1, NP_811406.1, NP_813565.1, NP_812822.1, G_NP_809224_1, NP_810455.1, NP_809225.1, G_NP_809225_1, G_NP_810015_1, NP_810975.1, NP_812268.1, NP_811037.1, NP_810585.1, G_NP_810018_1, NP_810573.1, NP_811315.1, NP_812331.1, NP_810660.1, G_NP_811753_1, NP_812270.1, G_NP_810585_1, NP_812840.1